TBhypo680_SEED_model (joshamilton/Hamilton_acI_2017): genome-scale metabolic model of an organism or community that the file does not name
File TBhypo680.xml in the GitHub repository joshamilton/Hamilton_acI_2017.

The model has 650 reactions, 789 metabolites and 418 genes. Metabolites by compartment: cytosol_0 675, extracellular_0 114.
The model file names no subsystems; reactions are grouped by the subsystem or pathway that their identifiers have in BiGG, VMH, KEGG or MetaCyc, so a group may be only a fragment of its pathway.

Subsystems (reactions, genes):
- Reactions with no subsystem: 174, 136
- Transport: 64, 71
- Exchange and demand reactions: 57, 0
- Purine metabolism: 33, 18
- Pyrimidine metabolism: 22, 21
- Fatty acid biosynthesis: 18, 6
- Glycine, serine and threonine metabolism: 16, 17
- Glycolysis / Gluconeogenesis: 16, 19
- Phenylalanine, tyrosine and tryptophan biosynthesis: 13, 13
- Valine, leucine and isoleucine degradation: 12, 4
- Histidine metabolism: 11, 13
- Arginine and proline metabolism: 11, 9
- Citrate cycle (TCA cycle): 10, 8
- Folate biosynthesis: 10, 6
- Alanine, aspartate and glutamate metabolism: 10, 12
- Valine, leucine and isoleucine biosynthesis: 9, 7
- Pentose phosphate pathway: 9, 10
- Pantothenate and CoA biosynthesis: 9, 6
- Terpenoid backbone biosynthesis: 9, 4
- Galactose metabolism: 9, 6
- Cysteine and methionine metabolism: 8, 10
- Nicotinate and nicotinamide metabolism: 8, 8
- Amino sugar and nucleotide sugar metabolism: 7, 7
- Vitamin B6 metabolism: 7, 6
- Ubiquinone and other terpenoid-quinone biosynthesis: 6, 6
- One carbon pool by folate: 6, 5
- Peptidoglycan biosynthesis: 6, 4
- Lysine biosynthesis: 5, 4
- Glycerophospholipid metabolism: 4, 2
- Glyoxylate and dicarboxylate metabolism: 4, 4
- Porphyrin and chlorophyll metabolism: 4, 5
- Streptomycin biosynthesis: 3, 3
- Carotenoid biosynthesis: 3, 1
- Fructose and mannose metabolism: 3, 4
- D-Glutamine and D-glutamate metabolism: 3, 3
- Propanoate metabolism: 3, 1
- Pyruvate metabolism: 3, 3
- Glycerolipid metabolism: 3, 5
- Pentose and glucuronate interconversions: 2, 2
- Lysine degradation: 2, 1
- Phenylalanine metabolism: 2, 2
- Thiamine metabolism: 2, 2
- Methane metabolism: 2, 3
- D-Alanine metabolism: 2, 2
- Inositol phosphate metabolism: 2, 1
- Riboflavin metabolism: 2, 1
- beta-Alanine metabolism: 2, 2
- Carbon fixation in photosynthetic organisms: 2, 4
- Tryptophan metabolism: 2, 2
- long-chain fatty acid activation: 2, 1
- aerobic respiration I (cytochrome c): 2, 6
- Starch and sucrose metabolism: 2, 4
- pentose phosphate pathway (oxidative branch) I: 1, 1
- superpathway of chorismate metabolism: 1, 1
- Butanoate metabolism: 1, 1
- Glutathione metabolism: 1, 4
- Tyrosine metabolism: 1, 1
- ATP biosynthesis: 1, 3
- sedoheptulose bisphosphate bypass: 1, 1
- superpathway of histidine, purine, and pyrimidine biosynthesis: 1, 2
- enterobacterial common antigen biosynthesis: 1, 2
- Carbon fixation pathways in prokaryotes: 1, 2
- (aminomethyl)phosphonate degradation: 1, 1
- Nitrogen metabolism: 1, 0
- aminopropanol phosphate biosynthesis II: 1, 0
- Tropane, piperidine and pyridine alkaloid biosynthesis: 1, 0

Biomass reaction GramNegativeBiomass auto biomass: 0.010648 Dianteisoheptadecanoylphosphatidylglycerol + 0.00309647 FAD + 0.00309647 2-Demethylmenaquinone 8 + 0.241799 L-Isoleucine + 0.50987 Glycine + 0.010648 Diisoheptadecanoylphosphatidylethanolamine + 0.00309647 NADP + 0.427934 L-Alanine + Protein biosynthesis + 0.0761465 L-Cysteine + 0.010648 Diisoheptadecanoylphosphatidylglycerol + 0.00309647 Zn2+ + 0.0250106 core oligosaccharide lipid A + 35.5403 H2O + 0.127801 L-Methionine + 0.154519 L-Phenylalanine + 0.0160207 dGTP + 0.0250106 Peptidoglycan polymer (n subunits) + 0.120677 L-Tyrosine + 0.00309647 CoA + 0.010648 Dianteisoheptadecanoylphosphatidylethanolamine + 0.00309647 Siroheme + 0.135407 GTP + 0.00309647 Cl- + 0.00309647 5-Methyltetrahydrofolate + 0.184355 L-Proline + 0.0908319 UTP + 0.00309647 Tetrahydrofolate + 0.00309647 Cu2+ + 0.352233 L-Valine + 0.010648 Stearoylcardiolipin (B. subtilis) + 0.00309647 10-Formyltetrahydrofolate + 0.375389 L-Leucine + 0.00309647 Spermidine + 0.00309647 Mn2+ + 0.00309647 Mg + 0.200831 L-Aspartate + 0.211073 L-Threonine + 0.285438 L-Lysine + 0.00309647 Putrescine + 0.00309647 Sulfate + 0.010648 Phosphatidylglycerol dioctadecanoyl + 0.010648 Isoheptadecanoylcardiolipin (B. subtilis) + 0.0792636 L-Histidine + 0.0472019 L-Tryptophan + RNA transcription + 0.00309647 TPP + 0.200831 L-Asparagine + 0.0250106 Bactoprenyl diphosphate + 0.179456 L-Serine + 0.219088 L-Glutamine + DNA replication + 0.00309647 Riboflavin + 0.00309647 Ca2+ + 0.0160207 dCTP + 0.00309647 Fe2+ + 0.010648 Anteisoheptadecanoylcardiolipin (B. subtilis) + 0.00309647 GSH + 0.00309647 Pyridoxal phosphate + 0.00309647 NAD + 0.00309647 Calomide + 0.00309647 Menaquinone 8 + 0.0160207 TTP + 0.00309647 Co2+ + 0.00309647 K+ + 0.0160207 dATP + 0.00309647 Ubiquinone-8 + 40.1102 ATP + 0.00309647 fe3 + 0.00309647 ACP + 0.00309647 S-Adenosyl-L-methionine + 0.0841036 CTP + 0.010648 phosphatidylethanolamine dioctadecanoyl + 0.246697 L-Arginine + 0.00309647 Heme + 0.219088 L-Glutamate => 40 ADP + 0.0250106 Peptidoglycan polymer (n-1 subunits) + 0.00309647 Dimethylbenzimidazole + 40 H+ + 0.00309647 Cobinamide + 0.00309647 apo-ACP + Biomass + 0.484601 PPi + 39.9969 Phosphate